Th1_SpecificModel_matlab (HelikarLab/COMO): Transport, extracellular (part 11 of 11)
Organism: Homo sapiens
1417 reactions and 156 genes.

- 5,10-Methylenetetrahydrofolate [extracellular] => 5,10-Methylenetetrahydrofolate [cytoplasm]. Transport by Folr into Extracellular Space (EC 3.6.3.44), encoded by FOLR1 or FOLR2 or FOLR3. added folate transporter
- L-Normetanephrine [extracellular] <=> L-Normetanephrine [cytoplasm]. Transport of L-Normetanephrine, no gene assigned. curation of Harvey. Addition of new rxns to Recon for enabling accurate whole-body physiology. Genes/proteins for the metabolic reactions occurance in the respective organ come from Human proteome data by Kim et al. Corresponding metabolites needed to be mentioned with transport reactions.
- 2 ATP [cytoplasm] + 2 H2O [cytoplasm] + 3 L-Normetanephrine [cytoplasm] => 2 ADP [cytoplasm] + 2 H+ [cytoplasm] + 3 L-Normetanephrine [extracellular] + 2 Orthophosphate [cytoplasm]. L-Normetanephrine seceretion via secretory vesicle (ATP driven), no gene assigned. taken from RBC model
- ATP [cytoplasm] + H2O [cytoplasm] + 1-Alkyl 2-Acteylglycerol 3-Phosphocholine [cytoplasm] => ADP [cytoplasm] + H+ [cytoplasm] + 1-Alkyl 2-Acteylglycerol 3-Phosphocholine [extracellular] + Orthophosphate [cytoplasm]. Transport of 1-Alkyl 2-Acteylglycerol 3-Phosphocholine (EC 3.6.3.44, 3.6.3.1), encoded by ABCB4 or ABCA1 or ATP8B1 or ATP8B2 or ATP10A.
- 1-Alkyl 2-Acteylglycerol 3-Phosphocholine [extracellular] => 1-Alkyl 2-Acteylglycerol 3-Phosphocholine [cytoplasm]. PAFt1, no gene assigned. vescicular transport of phospholipids into the cell
- ATP [cytoplasm] + H2O [cytoplasm] + 1-Docosahexenoylglycerophosphocholine (Delta 4, 7, 10, 13, 16, 19), Sn1-Lpc (22:6) [cytoplasm] => ADP [cytoplasm] + H+ [cytoplasm] + 1-Docosahexenoylglycerophosphocholine (Delta 4, 7, 10, 13, 16, 19), Sn1-Lpc (22:6) [extracellular] + Orthophosphate [cytoplasm]. Transport of 1-Docosahexenoylglycerophosphocholine (Delta 4, 7, 10, 13, 16, 19), Sn1-Lpc (22:6) (EC 3.6.3.44, 3.6.3.1), encoded by ABCB4 or ABCA1 or ATP8B1 or ATP8B2 or ATP10A.
- 1-Docosahexenoylglycerophosphocholine (Delta 4, 7, 10, 13, 16, 19), Sn1-Lpc (22:6) [extracellular] => 1-Docosahexenoylglycerophosphocholine (Delta 4, 7, 10, 13, 16, 19), Sn1-Lpc (22:6) [cytoplasm]. Transport of 1-Docosahexenoylglycerophosphocholine (Delta 4, 7, 10, 13, 16, 19), Sn1-Lpc (22:6), Vescicular (EC 3.6.3.44, 3.6.3.1), no gene assigned. vescicular transport of phospholipids into the cell
- ATP [cytoplasm] + H2O [cytoplasm] + 2-Linoleoylglycerophosphocholine [cytoplasm] => ADP [cytoplasm] + H+ [cytoplasm] + 2-Linoleoylglycerophosphocholine [extracellular] + Orthophosphate [cytoplasm]. Transport of 2-Linoleoylglycerophosphocholine (EC 3.6.3.44, 3.6.3.1), encoded by ABCB4 or ABCA1 or ATP8B1 or ATP8B2 or ATP10A.
- 2-Linoleoylglycerophosphocholine [extracellular] => 2-Linoleoylglycerophosphocholine [cytoplasm]. Transport of 2-Linoleoylglycerophosphocholine, Vescicular, no gene assigned. vescicular transport of phospholipids into the cell
- ATP [cytoplasm] + H2O [cytoplasm] + 2-Oleoylglycerophosphocholine [cytoplasm] => ADP [cytoplasm] + H+ [cytoplasm] + 2-Oleoylglycerophosphocholine [extracellular] + Orthophosphate [cytoplasm]. Transport of 2-Oleoylglycerophosphocholine (EC 3.6.3.44, 3.6.3.1), encoded by ABCB4 or ABCA1 or ATP8B1 or ATP8B2 or ATP10A.
- 2-Oleoylglycerophosphocholine [extracellular] => 2-Oleoylglycerophosphocholine [cytoplasm]. Transport of 2-Oleoylglycerophosphocholine, Vescicular, no gene assigned. vescicular transport of phospholipids into the cell
- ATP [cytoplasm] + H2O [cytoplasm] + 2-Stearoylglycerophosphocholine [cytoplasm] => ADP [cytoplasm] + H+ [cytoplasm] + 2-Stearoylglycerophosphocholine [extracellular] + Orthophosphate [cytoplasm]. Transport of 2-Stearoylglycerophosphocholine (EC 3.6.3.44, 3.6.3.1), encoded by ABCB4 or ABCA1 or ATP8B1 or ATP8B2 or ATP10A.
- 2-Stearoylglycerophosphocholine [extracellular] => 2-Stearoylglycerophosphocholine [cytoplasm]. Transport of 2-Stearoylglycerophosphocholine, Vescicular, no gene assigned. vescicular transport of phospholipids into the cell
- ATP [cytoplasm] + H2O [cytoplasm] + 1-Arachidonoyl-Glycero-3-Phosphocholine [cytoplasm] => ADP [cytoplasm] + H+ [cytoplasm] + 1-Arachidonoyl-Glycero-3-Phosphocholine [extracellular] + Orthophosphate [cytoplasm]. Transport of 1-Arachidonoyl-Glycero-3-Phosphocholine (EC 3.6.3.44, 3.6.3.1), encoded by ABCB4 or ABCA1 or ATP8B1 or ATP8B2 or ATP10A.
- 1-Arachidonoyl-Glycero-3-Phosphocholine [extracellular] => 1-Arachidonoyl-Glycero-3-Phosphocholine [cytoplasm]. Transport of 1-Arachidonoyl-Glycero-3-Phosphocholine, Vescicular, no gene assigned. vescicular transport of phospholipids into the cell
- ATP [cytoplasm] + H2O [cytoplasm] + 1-Docosahexaenoylglycerophosphocholine [cytoplasm] => ADP [cytoplasm] + H+ [cytoplasm] + 1-Docosahexaenoylglycerophosphocholine [extracellular] + Orthophosphate [cytoplasm]. Transport of 1-Docosahexaenoylglycerophosphocholine (EC 3.6.3.44, 3.6.3.1), encoded by ABCB4 or ABCA1 or ATP8B1 or ATP8B2 or ATP10A.
- 1-Docosahexaenoylglycerophosphocholine [extracellular] => 1-Docosahexaenoylglycerophosphocholine [cytoplasm]. Transport of 1-Docosahexaenoylglycerophosphocholine, Vescicular, no gene assigned. vescicular transport of phospholipids into the cell
- ATP [cytoplasm] + H2O [cytoplasm] + 1-Eicosadienoylglycerophosphocholine (Delta 11,14) [cytoplasm] => ADP [cytoplasm] + H+ [cytoplasm] + 1-Eicosadienoylglycerophosphocholine (Delta 11,14) [extracellular] + Orthophosphate [cytoplasm]. Transport of 1-Eicosadienoylglycerophosphocholine (Delta 11, 14) (EC 3.6.3.44, 3.6.3.1), encoded by ABCB4 or ABCA1 or ATP8B1 or ATP8B2 or ATP10A.
- 1-Eicosadienoylglycerophosphocholine (Delta 11,14) [extracellular] => 1-Eicosadienoylglycerophosphocholine (Delta 11,14) [cytoplasm]. Transport of 1-Eicosadienoylglycerophosphocholine (Delta 11, 14), Vescicular, no gene assigned. vescicular transport of phospholipids into the cell
- ATP [cytoplasm] + H2O [cytoplasm] + 1-Eicosatrienoylglycerophosphocholine (Delta 11, 14, 17) [cytoplasm] => ADP [cytoplasm] + H+ [cytoplasm] + 1-Eicosatrienoylglycerophosphocholine (Delta 11, 14, 17) [extracellular] + Orthophosphate [cytoplasm]. Transport of 1-Eicosatrienoylglycerophosphocholine (Delta 11, 14, 17) (EC 3.6.3.44, 3.6.3.1), encoded by ABCB4 or ABCA1 or ATP8B1 or ATP8B2 or ATP10A.
- 1-Eicosatrienoylglycerophosphocholine (Delta 11, 14, 17) [extracellular] => 1-Eicosatrienoylglycerophosphocholine (Delta 11, 14, 17) [cytoplasm]. Transport of 1-Eicosatrienoylglycerophosphocholine (Delta 11, 14, 17), Vescicular, no gene assigned. vescicular transport of phospholipids into the cell
- ATP [cytoplasm] + H2O [cytoplasm] + 1-Heptadecanoylglycerophosphocholine [cytoplasm] => ADP [cytoplasm] + H+ [cytoplasm] + 1-Heptadecanoylglycerophosphocholine [extracellular] + Orthophosphate [cytoplasm]. Transport of 1-Heptadecanoylglycerophosphocholine (EC 3.6.3.44, 3.6.3.1), encoded by ABCB4 or ABCA1 or ATP8B1 or ATP8B2 or ATP10A.
- 1-Heptadecanoylglycerophosphocholine [extracellular] => 1-Heptadecanoylglycerophosphocholine [cytoplasm]. Transport of 1-Heptadecanoylglycerophosphocholine, Vescicular, no gene assigned. vescicular transport of phospholipids into the cell
- ATP [cytoplasm] + H2O [cytoplasm] + 1-Linoleoylglycerophosphocholine (Delta 9,12) [cytoplasm] => ADP [cytoplasm] + H+ [cytoplasm] + 1-Linoleoylglycerophosphocholine (Delta 9,12) [extracellular] + Orthophosphate [cytoplasm]. Transport of 1-Linoleoylglycerophosphocholine (Delta 9, 12) (EC 3.6.3.44, 3.6.3.1), encoded by ABCB4 or ABCA1 or ATP8B1 or ATP8B2 or ATP10A.
- 1-Linoleoylglycerophosphocholine (Delta 9,12) [extracellular] => 1-Linoleoylglycerophosphocholine (Delta 9,12) [cytoplasm]. Transport of 1-Linoleoylglycerophosphocholine (Delta 9, 12), Vescicular (EC 3.6.3.44, 3.6.3.1), no gene assigned. vescicular transport of phospholipids into the cell
- ATP [cytoplasm] + H2O [cytoplasm] + 1-Myristoylglycerophosphocholine [cytoplasm] => ADP [cytoplasm] + H+ [cytoplasm] + 1-Myristoylglycerophosphocholine [extracellular] + Orthophosphate [cytoplasm]. Transport of 1-Myristoylglycerophosphocholine (EC 3.6.3.44, 3.6.3.1), encoded by ABCB4 or ABCA1 or ATP8B1 or ATP8B2 or ATP10A.
- 1-Myristoylglycerophosphocholine [extracellular] => 1-Myristoylglycerophosphocholine [cytoplasm]. Transport of 1-Myristoylglycerophosphocholine, Vescicular, no gene assigned. vescicular transport of phospholipids into the cell
- ATP [cytoplasm] + H2O [cytoplasm] + 1-Pentadecanoylglycerophosphocholine, Sn1-Lpc (15:0) [cytoplasm] => ADP [cytoplasm] + H+ [cytoplasm] + 1-Pentadecanoylglycerophosphocholine, Sn1-Lpc (15:0) [extracellular] + Orthophosphate [cytoplasm]. Transport of 1-Pentadecanoylglycerophosphocholine, Sn1-Lpc (15:0) (EC 3.6.3.44, 3.6.3.1), encoded by ABCB4 or ABCA1 or ATP8B1 or ATP8B2 or ATP10A.
- 1-Pentadecanoylglycerophosphocholine, Sn1-Lpc (15:0) [extracellular] => 1-Pentadecanoylglycerophosphocholine, Sn1-Lpc (15:0) [cytoplasm]. Transport of 1-Pentadecanoylglycerophosphocholine, Sn1-Lpc (15:0), Vescicular, no gene assigned. vescicular transport of phospholipids into the cell
- ATP [cytoplasm] + H2O [cytoplasm] + 1-Octadeca-Trienoylglycerophosphocholine, Sn1-Lpc (18:3, Delta 9, 12, 15) [cytoplasm] => ADP [cytoplasm] + H+ [cytoplasm] + 1-Octadeca-Trienoylglycerophosphocholine, Sn1-Lpc (18:3, Delta 9, 12, 15) [extracellular] + Orthophosphate [cytoplasm]. Transport of 1-Octadeca-Trienoylglycerophosphocholine, Sn1-Lpc (18:3, Delta 9, 12, 15) (EC 3.6.3.44, 3.6.3.1), encoded by ABCB4 or ABCA1 or ATP8B1 or ATP8B2 or ATP10A.
- 1-Octadeca-Trienoylglycerophosphocholine, Sn1-Lpc (18:3, Delta 9, 12, 15) [extracellular] => 1-Octadeca-Trienoylglycerophosphocholine, Sn1-Lpc (18:3, Delta 9, 12, 15) [cytoplasm]. Transport of 1-Octadeca-Trienoylglycerophosphocholine, Sn1-Lpc (18:3, Delta 9, 12, 15), Vescicular, no gene assigned. vescicular transport of phospholipids into the cell
- ATP [cytoplasm] + H2O [cytoplasm] + 1-Octadeca-Trienoylglycerophosphocholine, Sn1-Lpc (18:3, Delta 6, 9, 12) [cytoplasm] => ADP [cytoplasm] + H+ [cytoplasm] + 1-Octadeca-Trienoylglycerophosphocholine, Sn1-Lpc (18:3, Delta 6, 9, 12) [extracellular] + Orthophosphate [cytoplasm]. Transport of 1-Octadeca-Trienoylglycerophosphocholine, Sn1-Lpc (18:3, Delta 6, 9, 12) (EC 3.6.3.44, 3.6.3.1), encoded by ABCB4 or ABCA1 or ATP8B1 or ATP8B2 or ATP10A.
- 1-Octadeca-Trienoylglycerophosphocholine, Sn1-Lpc (18:3, Delta 6, 9, 12) [extracellular] => 1-Octadeca-Trienoylglycerophosphocholine, Sn1-Lpc (18:3, Delta 6, 9, 12) [cytoplasm]. Transport of 1-Octadeca-Trienoylglycerophosphocholine, Sn1-Lpc (18:3, Delta 6, 9, 12), Vescicular, no gene assigned. vescicular transport of phospholipids into the cell
- ATP [cytoplasm] + H2O [cytoplasm] + 1-Nonadecanoylglycerophosphocholine, Sn1-Lpc (19:0) [cytoplasm] => ADP [cytoplasm] + H+ [cytoplasm] + 1-Nonadecanoylglycerophosphocholine, Sn1-Lpc (19:0) [extracellular] + Orthophosphate [cytoplasm]. Transport of 1-NoNADecanoylglycerophosphocholine, Sn1-Lpc (19:0) (EC 3.6.3.44, 3.6.3.1), encoded by ABCB4 or ABCA1 or ATP8B1 or ATP8B2 or ATP10A.
- 1-Nonadecanoylglycerophosphocholine, Sn1-Lpc (19:0) [extracellular] => 1-Nonadecanoylglycerophosphocholine, Sn1-Lpc (19:0) [cytoplasm]. Transport of 1-NoNADecanoylglycerophosphocholine, Sn1-Lpc (19:0), Vescicular (EC 3.6.3.44, 3.6.3.1), no gene assigned. vescicular transport of phospholipids into the cell
- ATP [cytoplasm] + H2O [cytoplasm] + 1-Eicosenoylglycerophosphocholine (Delta 11) ,Sn1-Lpc (20:1) [cytoplasm] => ADP [cytoplasm] + H+ [cytoplasm] + 1-Eicosenoylglycerophosphocholine (Delta 11) ,Sn1-Lpc (20:1) [extracellular] + Orthophosphate [cytoplasm]. Transport of 1-Eicosenoylglycerophosphocholine (Delta 11) , Sn1-Lpc (20:1) (EC 3.6.3.44, 3.6.3.1), encoded by ABCB4 or ABCA1 or ATP8B1 or ATP8B2 or ATP10A.
- 1-Eicosenoylglycerophosphocholine (Delta 11) ,Sn1-Lpc (20:1) [extracellular] => 1-Eicosenoylglycerophosphocholine (Delta 11) ,Sn1-Lpc (20:1) [cytoplasm]. Transport of 1-Eicosenoylglycerophosphocholine (Delta 11) , Sn1-Lpc (20:1), Vescicular (EC 3.6.3.44, 3.6.3.1), no gene assigned. vescicular transport of phospholipids into the cell
- ATP [cytoplasm] + H2O [cytoplasm] + 1-Dihomo-Linolenoylglycerophosphocholine (20:3, Delta 8, 11, 14), Lysopc A C20:3 [cytoplasm] => ADP [cytoplasm] + H+ [cytoplasm] + 1-Dihomo-Linolenoylglycerophosphocholine (20:3, Delta 8, 11, 14), Lysopc A C20:3 [extracellular] + Orthophosphate [cytoplasm]. Transport of 1-Dihomo-Linolenoylglycerophosphocholine (20:3, Delta 8, 11, 14), Lysopc A C20:3 (EC 3.6.3.44, 3.6.3.1), encoded by ABCB4 or ABCA1 or ATP8B1 or ATP8B2 or ATP10A.
- 1-Dihomo-Linolenoylglycerophosphocholine (20:3, Delta 8, 11, 14), Lysopc A C20:3 [extracellular] => 1-Dihomo-Linolenoylglycerophosphocholine (20:3, Delta 8, 11, 14), Lysopc A C20:3 [cytoplasm]. Transport of 1-Dihomo-Linolenoylglycerophosphocholine (20:3, Delta 8, 11, 14), Lysopc A C20:3, Vescicular (EC 3.6.3.44, 3.6.3.1), no gene assigned. vescicular transport of phospholipids into the cell
- ATP [cytoplasm] + H2O [cytoplasm] + 1-Eicosatetraenoylglycerophosphocholine (Delta 8, 11, 14, 17), Sn1-Lpc (20:4) [cytoplasm] => ADP [cytoplasm] + H+ [cytoplasm] + 1-Eicosatetraenoylglycerophosphocholine (Delta 8, 11, 14, 17), Sn1-Lpc (20:4) [extracellular] + Orthophosphate [cytoplasm]. Transport of 1-Eicosatetraenoylglycerophosphocholine (Delta 8, 11, 14, 17), Sn1-Lpc (20:4) (EC 3.6.3.44, 3.6.3.1), encoded by ABCB4 or ABCA1 or ATP8B1 or ATP8B2 or ATP10A.
- 1-Eicosatetraenoylglycerophosphocholine (Delta 8, 11, 14, 17), Sn1-Lpc (20:4) [extracellular] => 1-Eicosatetraenoylglycerophosphocholine (Delta 8, 11, 14, 17), Sn1-Lpc (20:4) [cytoplasm]. Transport of 1-Eicosatetraenoylglycerophosphocholine (Delta 8, 11, 14, 17), Sn1-Lpc (20:4), Vescicular (EC 3.6.3.44, 3.6.3.1), no gene assigned. vescicular transport of phospholipids into the cell
- ATP [cytoplasm] + H2O [cytoplasm] + 1-Eicosapentenoylglycerophosphocholine (Delta 5, 8, 11, 14, 17), Sn1-Lpc (20:5) [cytoplasm] => ADP [cytoplasm] + H+ [cytoplasm] + 1-Eicosapentenoylglycerophosphocholine (Delta 5, 8, 11, 14, 17), Sn1-Lpc (20:5) [extracellular] + Orthophosphate [cytoplasm]. Transport of 1-Eicosapentenoylglycerophosphocholine (Delta 5, 8, 11, 14, 17), Sn1-Lpc (20:5) (EC 3.6.3.44, 3.6.3.1), encoded by ABCB4 or ABCA1 or ATP8B1 or ATP8B2 or ATP10A.
- 1-Eicosapentenoylglycerophosphocholine (Delta 5, 8, 11, 14, 17), Sn1-Lpc (20:5) [extracellular] => 1-Eicosapentenoylglycerophosphocholine (Delta 5, 8, 11, 14, 17), Sn1-Lpc (20:5) [cytoplasm]. Transport of 1-Eicosapentenoylglycerophosphocholine (Delta 5, 8, 11, 14, 17), Sn1-Lpc (20:5), Vescicular (EC 3.6.3.44, 3.6.3.1), no gene assigned. vescicular transport of phospholipids into the cell
- ATP [cytoplasm] + H2O [cytoplasm] + 1-Docosatetraenoylglycerophosphocholine (Delta 7, 10, 13, 16), Sn1-Lpc (22:4) [cytoplasm] => ADP [cytoplasm] + H+ [cytoplasm] + 1-Docosatetraenoylglycerophosphocholine (Delta 7, 10, 13, 16), Sn1-Lpc (22:4) [extracellular] + Orthophosphate [cytoplasm]. Transport of 1-Docosatetraenoylglycerophosphocholine (Delta 7, 10, 13, 16), Sn1-Lpc (22:4) (EC 3.6.3.44, 3.6.3.1), encoded by ABCB4 or ABCA1 or ATP8B1 or ATP8B2 or ATP10A.
- 1-Docosatetraenoylglycerophosphocholine (Delta 7, 10, 13, 16), Sn1-Lpc (22:4) [extracellular] => 1-Docosatetraenoylglycerophosphocholine (Delta 7, 10, 13, 16), Sn1-Lpc (22:4) [cytoplasm]. Transport of 1-Docosatetraenoylglycerophosphocholine (Delta 7, 10, 13, 16), Sn1-Lpc (22:4), Vescicular (EC 3.6.3.44, 3.6.3.1), no gene assigned. vescicular transport of phospholipids into the cell
- ATP [cytoplasm] + H2O [cytoplasm] + 1-Docosapentenoylglycerophosphocholine (Delta 7, 10, 13, 16, 19), Sn1-Lpc (22:5)-W3 [cytoplasm] => ADP [cytoplasm] + H+ [cytoplasm] + 1-Docosapentenoylglycerophosphocholine (Delta 7, 10, 13, 16, 19), Sn1-Lpc (22:5)-W3 [extracellular] + Orthophosphate [cytoplasm]. Transport of 1-Docosapentenoylglycerophosphocholine (Delta 7, 10, 13, 16, 19), Sn1-Lpc (22:5)-W3 (EC 3.6.3.44, 3.6.3.1), encoded by ABCB4 or ABCA1 or ATP8B1 or ATP8B2 or ATP10A.
- 1-Docosapentenoylglycerophosphocholine (Delta 7, 10, 13, 16, 19), Sn1-Lpc (22:5)-W3 [extracellular] => 1-Docosapentenoylglycerophosphocholine (Delta 7, 10, 13, 16, 19), Sn1-Lpc (22:5)-W3 [cytoplasm]. Transport of 1-Docosapentenoylglycerophosphocholine (Delta 7, 10, 13, 16, 19), Sn1-Lpc (22:5)-W3, Vescicular (EC 3.6.3.44, 3.6.3.1), no gene assigned. vescicular transport of phospholipids into the cell
- ATP [cytoplasm] + H2O [cytoplasm] + 1-Docosapentenoylglycerophosphocholine (Delta 4, 7, 10, 13, 16), Sn1-Lpc (22:5)-W6 [cytoplasm] => ADP [cytoplasm] + H+ [cytoplasm] + 1-Docosapentenoylglycerophosphocholine (Delta 4, 7, 10, 13, 16), Sn1-Lpc (22:5)-W6 [extracellular] + Orthophosphate [cytoplasm]. Transport of 1-Docosapentenoylglycerophosphocholine (Delta 4, 7, 10, 13, 16), Sn1-Lpc (22:5)-W6 (EC 3.6.3.44, 3.6.3.1), encoded by ABCB4 or ABCA1 or ATP8B1 or ATP8B2 or ATP10A.
- 1-Docosapentenoylglycerophosphocholine (Delta 4, 7, 10, 13, 16), Sn1-Lpc (22:5)-W6 [extracellular] => 1-Docosapentenoylglycerophosphocholine (Delta 4, 7, 10, 13, 16), Sn1-Lpc (22:5)-W6 [cytoplasm]. Transport of 1-Docosapentenoylglycerophosphocholine (Delta 4, 7, 10, 13, 16), Sn1-Lpc (22:5)-W6, Vescicular (EC 3.6.3.44, 3.6.3.1), no gene assigned. vescicular transport of phospholipids into the cell
- ATP [cytoplasm] + H2O [cytoplasm] + 1-Lignocericylglycerophosphocholine (24:0), Lysopc A C24 [cytoplasm] => ADP [cytoplasm] + H+ [cytoplasm] + 1-Lignocericylglycerophosphocholine (24:0), Lysopc A C24 [extracellular] + Orthophosphate [cytoplasm]. Transport of 1-Lignocericylglycerophosphocholine (24:0), Lysopc A C24 (EC 3.6.3.44, 3.6.3.1), encoded by ABCB4 or ABCA1 or ATP8B1 or ATP8B2 or ATP10A.
- 1-Lignocericylglycerophosphocholine (24:0), Lysopc A C24 [extracellular] => 1-Lignocericylglycerophosphocholine (24:0), Lysopc A C24 [cytoplasm]. Transport of 1-Lignocericylglycerophosphocholine (24:0), Lysopc A C24, Vescicular (EC 3.6.3.44, 3.6.3.1), no gene assigned. vescicular transport of phospholipids into the cell
- ATP [cytoplasm] + H2O [cytoplasm] + 1-Oleoylglycerophosphocholine (Delta 9) [cytoplasm] => ADP [cytoplasm] + H+ [cytoplasm] + 1-Oleoylglycerophosphocholine (Delta 9) [extracellular] + Orthophosphate [cytoplasm]. Transport of 1-Oleoylglycerophosphocholine (Delta 9) (EC 3.6.3.44, 3.6.3.1), encoded by ABCB4 or ABCA1 or ATP8B1 or ATP8B2 or ATP10A.
- 1-Oleoylglycerophosphocholine (Delta 9) [extracellular] => 1-Oleoylglycerophosphocholine (Delta 9) [cytoplasm]. Transport of 1-Oleoylglycerophosphocholine (Delta 9), Vescicular (EC 3.6.3.44, 3.6.3.1), no gene assigned. vescicular transport of phospholipids into the cell
- ATP [cytoplasm] + H2O [cytoplasm] + 1-Palmitoleoylglycerophosphocholine (Delta 9) [cytoplasm] => ADP [cytoplasm] + H+ [cytoplasm] + 1-Palmitoleoylglycerophosphocholine (Delta 9) [extracellular] + Orthophosphate [cytoplasm]. PCHOLPALME-HSABCt (EC 3.6.3.44, 3.6.3.1), encoded by ABCB4 or ABCA1 or ATP8B1 or ATP8B2 or ATP10A.
- 1-Palmitoleoylglycerophosphocholine (Delta 9) [extracellular] => 1-Palmitoleoylglycerophosphocholine (Delta 9) [cytoplasm]. PCHOLPALME-HSt1e (EC 3.6.3.44, 3.6.3.1), no gene assigned. vescicular transport of phospholipids into the cell
- ATP [cytoplasm] + H2O [cytoplasm] + 1-Stearoylglycerophosphocholine [cytoplasm] => ADP [cytoplasm] + H+ [cytoplasm] + 1-Stearoylglycerophosphocholine [extracellular] + Orthophosphate [cytoplasm]. Transport of 1-Stearoylglycerophosphocholine (EC 3.6.3.44, 3.6.3.1), encoded by ABCB4 or ABCA1 or ATP8B1 or ATP8B2 or ATP10A.
- 1-Stearoylglycerophosphocholine [extracellular] => 1-Stearoylglycerophosphocholine [cytoplasm]. Transport of 1-Stearoylglycerophosphocholine, Vescicular (EC 3.6.3.44, 3.6.3.1), no gene assigned. vescicular transport of phospholipids into the cell
- ATP [cytoplasm] + H2O [cytoplasm] + 1-Didecanoylglycerophosphoethanolamine (C12:0 Pe) [cytoplasm] => ADP [cytoplasm] + H+ [cytoplasm] + 1-Didecanoylglycerophosphoethanolamine (C12:0 Pe) [extracellular] + Orthophosphate [cytoplasm]. Transport of 1-Didecanoylglycerophosphoethanolamine (C12:0 Pe) (EC 3.6.3.1), encoded by ATP11A or ATP11C.
- 1-Didecanoylglycerophosphoethanolamine (C12:0 Pe) [extracellular] => 1-Didecanoylglycerophosphoethanolamine (C12:0 Pe) [cytoplasm]. Transport of 1-Didecanoylglycerophosphoethanolamine (C12:0 Pe), Vescicular (EC 3.6.3.44, 3.6.3.1), no gene assigned. vescicular transport of phospholipids into the cell
- ATP [cytoplasm] + H2O [cytoplasm] + 1-Tridecanoylglycerophosphoethanolamine (C13:0 Pe) [cytoplasm] => ADP [cytoplasm] + H+ [cytoplasm] + 1-Tridecanoylglycerophosphoethanolamine (C13:0 Pe) [extracellular] + Orthophosphate [cytoplasm]. Transport of 1-Tridecanoylglycerophosphoethanolamine (C13:0 Pe) (EC 3.6.3.1), encoded by ATP11A or ATP11C.
- 1-Tridecanoylglycerophosphoethanolamine (C13:0 Pe) [extracellular] => 1-Tridecanoylglycerophosphoethanolamine (C13:0 Pe) [cytoplasm]. Transport of 1-Tridecanoylglycerophosphoethanolamine (C13:0 Pe), Vescicular (EC 3.6.3.44, 3.6.3.1), no gene assigned. vescicular transport of phospholipids into the cell
- ATP [cytoplasm] + H2O [cytoplasm] + 1-Myristoylglycerophosphoethanolamine (C14:0 Pe) [cytoplasm] => ADP [cytoplasm] + H+ [cytoplasm] + 1-Myristoylglycerophosphoethanolamine (C14:0 Pe) [extracellular] + Orthophosphate [cytoplasm]. Transport of 1-Myristoylglycerophosphoethanolamine (C14:0 Pe) (EC 3.6.3.1), encoded by ATP11A or ATP11C.
- 1-Myristoylglycerophosphoethanolamine (C14:0 Pe) [extracellular] => 1-Myristoylglycerophosphoethanolamine (C14:0 Pe) [cytoplasm]. Transport of 1-Myristoylglycerophosphoethanolamine (C14:0 Pe), Vescicular (EC 3.6.3.44, 3.6.3.1), no gene assigned. vescicular transport of phospholipids into the cell
- ATP [cytoplasm] + H2O [cytoplasm] + 1-Pentadecanoylglycerophosphoethanolamine (C15:0 Pe) [cytoplasm] => ADP [cytoplasm] + H+ [cytoplasm] + 1-Pentadecanoylglycerophosphoethanolamine (C15:0 Pe) [extracellular] + Orthophosphate [cytoplasm]. Transport of 1-Pentadecanoylglycerophosphoethanolamine (C15:0 Pe) (EC 3.6.3.1), encoded by ATP11A or ATP11C.
- 1-Pentadecanoylglycerophosphoethanolamine (C15:0 Pe) [extracellular] => 1-Pentadecanoylglycerophosphoethanolamine (C15:0 Pe) [cytoplasm]. Transport of 1-Pentadecanoylglycerophosphoethanolamine (C15:0 Pe), Vescicular (EC 3.6.3.44, 3.6.3.1), no gene assigned. vescicular transport of phospholipids into the cell
- ATP [cytoplasm] + H2O [cytoplasm] + 1-Hexadecenoylglycerophosphoethanolamine (C16:1 Pe, Delta 9) [cytoplasm] => ADP [cytoplasm] + H+ [cytoplasm] + 1-Hexadecenoylglycerophosphoethanolamine (C16:1 Pe, Delta 9) [extracellular] + Orthophosphate [cytoplasm]. Transport of 1-Hexadecenoylglycerophosphoethanolamine (C16:1 Pe, Delta 9) (EC 3.6.3.1), encoded by ATP11A or ATP11C.
- 1-Hexadecenoylglycerophosphoethanolamine (C16:1 Pe, Delta 9) [extracellular] => 1-Hexadecenoylglycerophosphoethanolamine (C16:1 Pe, Delta 9) [cytoplasm]. Transport of 1-Hexadecenoylglycerophosphoethanolamine (C16:1 Pe, Delta 9), Vescicular (EC 3.6.3.44, 3.6.3.1), no gene assigned. vescicular transport of phospholipids into the cell
- ATP [cytoplasm] + H2O [cytoplasm] + 1-Heptadecanoylglycerophosphoethanolamine (C17:0 Pe) [cytoplasm] => ADP [cytoplasm] + H+ [cytoplasm] + 1-Heptadecanoylglycerophosphoethanolamine (C17:0 Pe) [extracellular] + Orthophosphate [cytoplasm]. Transport of 1-Heptadecanoylglycerophosphoethanolamine (C17:0 Pe) (EC 3.6.3.1), encoded by ATP11A or ATP11C.
- 1-Heptadecanoylglycerophosphoethanolamine (C17:0 Pe) [extracellular] => 1-Heptadecanoylglycerophosphoethanolamine (C17:0 Pe) [cytoplasm]. Transport of 1-Heptadecanoylglycerophosphoethanolamine (C17:0 Pe), Vescicular (EC 3.6.3.44, 3.6.3.1), no gene assigned. vescicular transport of phospholipids into the cell
- ATP [cytoplasm] + H2O [cytoplasm] + 1-Eicosatrienoylglycerophosphoethanolamine (Delta 11, 14, 17), Lpe (20:3) [cytoplasm] => ADP [cytoplasm] + H+ [cytoplasm] + 1-Eicosatrienoylglycerophosphoethanolamine (Delta 11, 14, 17), Lpe (20:3) [extracellular] + Orthophosphate [cytoplasm]. 1-Eicosatrienoylglycerophosphoethanolamine (Delta 11, 14, 17), Lpe (20:3) (EC 3.6.3.1), encoded by ATP11A or ATP11C.
- 1-Eicosatrienoylglycerophosphoethanolamine (Delta 11, 14, 17), Lpe (20:3) [extracellular] => 1-Eicosatrienoylglycerophosphoethanolamine (Delta 11, 14, 17), Lpe (20:3) [cytoplasm]. 1-Eicosatrienoylglycerophosphoethanolamine (Delta 11, 14, 17), Lpe (20:3), Vescicular (EC 3.6.3.44, 3.6.3.1), no gene assigned. vescicular transport of phospholipids into the cell
- ATP [cytoplasm] + H2O [cytoplasm] + 1-Docosahexenoylglyceroethanolamine (Delta 4, 7, 10, 13, 16, 19), Lpe (22:6) [cytoplasm] => ADP [cytoplasm] + H+ [cytoplasm] + 1-Docosahexenoylglyceroethanolamine (Delta 4, 7, 10, 13, 16, 19), Lpe (22:6) [extracellular] + Orthophosphate [cytoplasm]. Transport of 1-Docosahexenoylglyceroethanolamine (Delta 4, 7, 10, 13, 16, 19), Lpe (22:6) (EC 3.6.3.1), encoded by ATP11A or ATP11C.
- 1-Docosahexenoylglyceroethanolamine (Delta 4, 7, 10, 13, 16, 19), Lpe (22:6) [extracellular] => 1-Docosahexenoylglyceroethanolamine (Delta 4, 7, 10, 13, 16, 19), Lpe (22:6) [cytoplasm]. Transport of 1-Docosahexenoylglyceroethanolamine (Delta 4, 7, 10, 13, 16, 19), Lpe (22:6), Vescicular (EC 3.6.3.44, 3.6.3.1), no gene assigned. vescicular transport of phospholipids into the cell
- ATP [cytoplasm] + H2O [cytoplasm] + 2-Linoleoylglycerophosphoethanolamine [cytoplasm] => ADP [cytoplasm] + H+ [cytoplasm] + 2-Linoleoylglycerophosphoethanolamine [extracellular] + Orthophosphate [cytoplasm]. Transport of 2-Linoleoylglycerophosphoethanolamine (EC 3.6.3.1), encoded by ATP11A or ATP11C.
- 2-Linoleoylglycerophosphoethanolamine [extracellular] => 2-Linoleoylglycerophosphoethanolamine [cytoplasm]. Transport of 2-Linoleoylglycerophosphoethanolamine, Vescicular (EC 3.6.3.44, 3.6.3.1), no gene assigned. vescicular transport of phospholipids into the cell
- ATP [cytoplasm] + H2O [cytoplasm] + 1-Arachidonoyl-Sn-Glycero-3-Phosphoethanolamine [cytoplasm] => ADP [cytoplasm] + H+ [cytoplasm] + 1-Arachidonoyl-Sn-Glycero-3-Phosphoethanolamine [extracellular] + Orthophosphate [cytoplasm]. Transport of 1-Arachidonoyl-Sn-Glycero-3-Phosphoethanolamine (EC 3.6.3.1), encoded by ATP11A or ATP11C.
- 1-Arachidonoyl-Sn-Glycero-3-Phosphoethanolamine [extracellular] => 1-Arachidonoyl-Sn-Glycero-3-Phosphoethanolamine [cytoplasm]. Transport of 1-Arachidonoyl-Sn-Glycero-3-Phosphoethanolamine, Vescicular (EC 3.6.3.44, 3.6.3.1), no gene assigned. vescicular transport of phospholipids into the cell
- ATP [cytoplasm] + H2O [cytoplasm] + 1-Dihomo-Linolenoylglycerophosphoethanolamine (20:3, Delta 8, 11, 14) [cytoplasm] => ADP [cytoplasm] + H+ [cytoplasm] + 1-Dihomo-Linolenoylglycerophosphoethanolamine (20:3, Delta 8, 11, 14) [extracellular] + Orthophosphate [cytoplasm]. Transport of 1-Dihomo-Linolenoylglycerophosphoethanolamine (20:3, Delta 8, 11, 14) (EC 3.6.3.1), encoded by ATP11A or ATP11C.
- 1-Dihomo-Linolenoylglycerophosphoethanolamine (20:3, Delta 8, 11, 14) [extracellular] => 1-Dihomo-Linolenoylglycerophosphoethanolamine (20:3, Delta 8, 11, 14) [cytoplasm]. Transport of 1-Dihomo-Linolenoylglycerophosphoethanolamine (20:3, Delta 8, 11, 14), Vescicular (EC 3.6.3.44, 3.6.3.1), no gene assigned. vescicular transport of phospholipids into the cell
- ATP [cytoplasm] + H2O [cytoplasm] + 1-Linoleoylglycerophosphoethanolamine (Delta 9,12) [cytoplasm] => ADP [cytoplasm] + H+ [cytoplasm] + 1-Linoleoylglycerophosphoethanolamine (Delta 9,12) [extracellular] + Orthophosphate [cytoplasm]. Transport of 1-Linoleoylglycerophosphoethanolamine (Delta 9, 12) (EC 3.6.3.1), encoded by ATP11A or ATP11C.
- 1-Linoleoylglycerophosphoethanolamine (Delta 9,12) [extracellular] => 1-Linoleoylglycerophosphoethanolamine (Delta 9,12) [cytoplasm]. Transport of 1-Linoleoylglycerophosphoethanolamine (Delta 9, 12), Vescicular (EC 3.6.3.44, 3.6.3.1), no gene assigned. vescicular transport of phospholipids into the cell
- ATP [cytoplasm] + H2O [cytoplasm] + 1-Palmitoylglycerophosphoethanolamine [cytoplasm] => ADP [cytoplasm] + H+ [cytoplasm] + 1-Palmitoylglycerophosphoethanolamine [extracellular] + Orthophosphate [cytoplasm]. Transport of 1-Palmitoylglycerophosphoethanolamine (EC 3.6.3.1), encoded by ATP11A or ATP11C.
- 1-Palmitoylglycerophosphoethanolamine [extracellular] => 1-Palmitoylglycerophosphoethanolamine [cytoplasm]. Transport of 1-Palmitoylglycerophosphoethanolamine, Vescicular (EC 3.6.3.1), no gene assigned. vescicular transport of phospholipids into the cell
- ATP [cytoplasm] + H2O [cytoplasm] + 1-Oleoylglycerophosphoethanolamine (Delta 9) [cytoplasm] => ADP [cytoplasm] + H+ [cytoplasm] + 1-Oleoylglycerophosphoethanolamine (Delta 9) [extracellular] + Orthophosphate [cytoplasm]. Transport of 1-Oleoylglycerophosphoethanolamine (Delta 9) (EC 3.6.3.1), encoded by ATP11A or ATP11C.
- 1-Oleoylglycerophosphoethanolamine (Delta 9) [extracellular] => 1-Oleoylglycerophosphoethanolamine (Delta 9) [cytoplasm]. Transport of 1-Oleoylglycerophosphoethanolamine (Delta 9), Vescicular (EC 3.6.3.1), no gene assigned. vescicular transport of phospholipids into the cell
- ATP [cytoplasm] + H2O [cytoplasm] + 1-Palmitoylglycerophosphocholine [cytoplasm] => ADP [cytoplasm] + H+ [cytoplasm] + 1-Palmitoylglycerophosphocholine [extracellular] + Orthophosphate [cytoplasm]. Transport of 1-Palmitoylglycerophosphocholine (EC 3.6.3.44, 3.6.3.1), encoded by ABCB4 or ABCA1 or ATP8B1 or ATP8B2 or ATP10A.
- 1-Palmitoylglycerophosphocholine [extracellular] => 1-Palmitoylglycerophosphocholine [cytoplasm]. Transport of 1-Palmitoylglycerophosphocholine, Vescicular (EC 3.6.3.44, 3.6.3.1), no gene assigned. vescicular transport of phospholipids into the cell
- ATP [cytoplasm] + H2O [cytoplasm] + 1-Stearoylglycerophosphoethanolamine [cytoplasm] => ADP [cytoplasm] + H+ [cytoplasm] + 1-Stearoylglycerophosphoethanolamine [extracellular] + Orthophosphate [cytoplasm]. Transport of 1-Stearoylglycerophosphoethanolamine (EC 3.6.3.1), encoded by ATP11A or ATP11C.
- 1-Stearoylglycerophosphoethanolamine [extracellular] => 1-Stearoylglycerophosphoethanolamine [cytoplasm]. Transport of 1-Stearoylglycerophosphoethanolamine, Vescicular (EC 3.6.3.1), no gene assigned. vescicular transport of phospholipids into the cell
- ATP [cytoplasm] + H2O [cytoplasm] + Phylloquinone [extracellular] => ADP [cytoplasm] + H+ [cytoplasm] + Phylloquinone [cytoplasm] + Orthophosphate [cytoplasm]. Phylloquinone transport (EC 2.7.8.11), no gene assigned.
- Phylloquinone [cytoplasm] => Phylloquinone [extracellular]. Transport of vit K into lymph, no gene assigned. vit K release into lymph via chylomicrons
- H+ [extracellular] + L-Prolinylglycine [extracellular] => H+ [cytoplasm] + L-Prolinylglycine [cytoplasm]. Transport of Prolylglycine by the apical PEPT1 amino acid transporters across the brush border cells of the enterocytes of the intestine and renal cells, encoded by SLC15A1. PMID 10330047. PEPT1 appears to transport all di- and tri- peptides across the brush border of the intestinal cells (Sareen S. Gropper, Jack L. Smith, James L. Groff (2009) Advanced nutrition and human metabolism, Wadsworth cengage learning, 5th edition, page 193). PEPT1 is expressed highly in intestinal cells where as PEPT2 is localized to renal cells (PMID: 10330047).
- L-Prolinylglycine [cytoplasm] <=> L-Prolinylglycine [extracellular]. Transport of Prolylglycine, no gene assigned. curation of Harvey. Addition of new rxns to Recon for enabling accurate whole-body physiology. Genes/proteins for the metabolic reactions occurance in the respective organ come from Human proteome data by Kim et al. Corresponding metabolites needed to be mentioned with transport reactions.
- ATP [cytoplasm] + H2O [cytoplasm] + Retinal [extracellular] => ADP [cytoplasm] + H+ [cytoplasm] + Orthophosphate [cytoplasm] + Retinal [cytoplasm]. Vitamin Transport by ABCa4, encoded by ABCA4.
- Retinal [cytoplasm] <=> Retinal [extracellular]. Transport of Retinal, no gene assigned. curation of Harvey. Addition of new rxns to Recon for enabling accurate whole-body physiology. Genes/proteins for the metabolic reactions occurance in the respective organ come from Human proteome data by Kim et al. Corresponding metabolites needed to be mentioned with transport reactions.
- ATP [cytoplasm] + H2O [cytoplasm] + Thiamin [cytoplasm] => ADP [cytoplasm] + H+ [cytoplasm] + Orthophosphate [cytoplasm] + Thiamin [extracellular]. Thiamine exit from the neterocytes, no gene assigned. PMID 12645798. thiamine exit from the enterocytes, depends on sodium and energy mediated by Na/K ATPase. Thiamine exit is directly coupled to ATP hydrolysis (PMID: 12645798).
- Thiamin [extracellular] <=> Thiamin [cytoplasm]. Thiamine transprot (passive - red blood cell), no gene assigned. taken from RBC model
Boundary reactions, extracellular, leaves the system: 5Alpha-Cholest-7-En-3Beta-Ol.